One subsystem of KBase model GCF_000816845.1, a genome-scale metabolic model of Rhizobium gallicum bv. gallicum R602sp: 7 reactions and 6 genes.
The model file names no subsystems; reactions are grouped by the subsystem or pathway that their identifiers have in BiGG, VMH, KEGG or MetaCyc, so a group may be only a fragment of its pathway.

- ATP + Toxopyrimidine <-> ADP + H+ + 4-Amino-5-phosphomethyl-2-methylpyrimidine in the cytosol. ATP:4-amino-5-hydroxymethyl-2-methylpyrimidine 5-phosphotransferase (EC 2.7.1.49), encoded by RGR602_RS28425. KEGG R03471.
- ATP + H+ + 4-Amino-5-phosphomethyl-2-methylpyrimidine <-> ADP + 4-Amino-2-methyl-5-diphosphomethylpyrimidine in the cytosol. ATP:4-amino-2-methyl-5-phosphomethylpyrimidine phosphotransferase (EC 2.7.4.7), encoded by RGR602_RS28425. KEGG R04509.
- 4-Methyl-5--2-phosphoethyl-thiazole + 4-Amino-2-methyl-5-diphosphomethylpyrimidine <-> PPi + Thiamine phosphate in the cytosol. 2-methyl-4-amino-5-hydroxymethylpyrimidine-diphosphate:4-methyl-5-(2-phosphoethyl)-thiazole 2-methyl-4-aminopyridine-5-methenyltransferase (EC 2.5.1.3), encoded by RGR602_RS29570. KEGG R03223.
- ATP + H+ + Thiamine phosphate -> ADP + TPP in the cytosol. ATP:thiamin-phosphate phosphotransferase (EC 2.7.4.16), no gene assigned. KEGG R00617.
- ATP + Thiamin <-> AMP + TPP + H+ in the cytosol. ATP:thiamine diphosphotransferase (EC 2.7.6.2), encoded by RGR602_RS19500. KEGG R00619.
- Glycine -> 3 H+ + Iminoglycine in the cytosol. glycine oxidase (EC 1.4.3.19), encoded by RGR602_RS29585 and RGR602_RS13715. KEGG R07463.
- Pyruvate + H+ + Glyceraldehyde3-phosphate -> CO2 + 1-deoxy-D-xylulose5-phosphate in the cytosol. 1-Deoxy-D-xylulose-5-phosphate pyruvate-lyase (carboxylating) (EC 2.2.1.7), encoded by RGR602_RS04815. KEGG R05636.

Genes: RGR602_RS29570, RGR602_RS28425, RGR602_RS29585, RGR602_RS13715, RGR602_RS19500, RGR602_RS04815

Subsystem: Thiamine metabolism